One subsystem of SRR9205543.asm1 (Gibbons-Lab/2021_microbiome_course_data), a genome-scale metabolic model of an organism or community that the file does not name: 9 reactions and 13 genes.
The model file names no subsystems; reactions are grouped by the subsystem or pathway that their identifiers have in BiGG, VMH, KEGG or MetaCyc, so a group may be only a fragment of its pathway.

- L-Alanine <-> D-Alanine in the cytosol. Alanine racemase (EC 5.1.1.1), encoded by k141_50_97 or k141_53_2.
- 2-Oxoglutarate + L-Alanine <-> L-Glutamate + Pyruvate in the cytosol. L-alanine transaminase (EC 2.6.1.2), encoded by k141_23_300 or k141_29_185 or k141_40_16.
- 2-Oxoglutarate + L-Aspartate <-> L-Glutamate + Oxaloacetate in the cytosol. Aspartate transaminase (EC 2.6.1.1), encoded by k141_23_233 or k141_23_300 or k141_29_185.
- L-Asparagine + H2O -> L-Aspartate + Ammonium in the periplasm. L-asparaginase (EC 3.5.1.1, 3.5.1.38, 3.5.5.4), encoded by k141_65_81 or k141_6_126.
- L-Asparagine + H2O -> L-Aspartate + Ammonium in the cytosol. L-asparaginase (EC 3.5.1.1, 3.5.1.38, 3.5.5.4), encoded by k141_65_81 or k141_6_126 or k141_89_53.
- L-Aspartate + ATP + L-Glutamine + H2O -> AMP + L-Asparagine + L-Glutamate + H+ + Diphosphate in the cytosol. Asparagine synthase (glutamine-hydrolysing) (EC 6.3.5.4), encoded by k141_6_102 or k141_89_53.
- L-Aspartate + ATP + Ammonium -> AMP + L-Asparagine + H+ + Diphosphate in the cytosol. Asparagine synthetase (EC 6.3.1.1, 6.3.5.4), encoded by k141_65_81 or k141_6_102 or k141_74_323.
- L-Aspartate + H2O + O2 -> Hydrogen peroxide + Ammonium + Oxaloacetate in the cytosol. L-aspartate oxidase (EC 1.4.3.16, 1.4.3.2), encoded by k141_45_62.
- L-Aspartate -> Fumarate + Ammonium in the cytosol. L-aspartase (EC 4.3.1.1), encoded by k141_65_79.

Subsystem: Alanine and Aspartate Metabolism